pcYeast (hongzhonglu/Unified_Yeast_GEMs_Database): Reactions with no subsystem (part 45 of 154)
Organism: Saccharomyces cerevisiae S288C
16594 reactions and 677 genes.

6660. YDL052C Misfolding (YDL052C_misfolding_endoplasmic_reticulum)
   YDL052C_folding => YDL052C_misfolding  (endoplasmic reticulum)

6661. YDL052C refolding (YDL052C_refolding_endoplasmic_reticulum)
   YDL052C_misfolding => YDL052C_folding  (endoplasmic reticulum)

6662. YDL052C complex formation from its foldings (YDL052C_complex_formation_endoplasmicreticulum)
   YDL052C_folding => YDL052C_complex  (endoplasmic reticulum)

6663. YDL052C complex degradation_endoplasmic reticulum (YDL052C_complex_degradation_endoplasmicreticulum)
   YDL052C_complex => YDL052C_subunit  (endoplasmic reticulum)

6664. YDL052C Misfolding (YDL052C_degradation_misfolding_endoplasmic_reticulum)
   YDL052C_misfolding => YDL052C_subunit  (endoplasmic reticulum)

6665. YDL052C folding in lipid particle (YDL052C_folding_lipid_particle)
   YDL052C_peptide => YDL052C_folding  (lipid particle)

6666. YDL052C Misfolding (YDL052C_misfolding_lipid_particle)
   YDL052C_folding => YDL052C_misfolding  (lipid particle)

6667. YDL052C refolding (YDL052C_refolding_lipid_particle)
   YDL052C_misfolding => YDL052C_folding  (lipid particle)

6668. YDL052C complex formation from its foldings (YDL052C_complex_formation_lipidparticle)
   YDL052C_folding => YDL052C_complex  (lipid particle)

6669. YDL052C complex degradation_lipid particle (YDL052C_complex_degradation_lipidparticle)
   YDL052C_complex => YDL052C_subunit  (lipid particle)

6670. YDL052C Misfolding (YDL052C_degradation_misfolding_lipid_particle)
   YDL052C_misfolding => YDL052C_subunit  (lipid particle)

6671. YKR089C folding in lipid particle (YKR089C_folding_lipid_particle)
   YKR089C_peptide => YKR089C_folding  (lipid particle)

6672. YKR089C Misfolding (YKR089C_misfolding_lipid_particle)
   YKR089C_folding => YKR089C_misfolding  (lipid particle)

6673. YKR089C refolding (YKR089C_refolding_lipid_particle)
   YKR089C_misfolding => YKR089C_folding  (lipid particle)

6674. YKR089C complex formation from its foldings (YKR089C_complex_formation_lipidparticle)
   YKR089C_folding => YKR089C_complex  (lipid particle)

6675. YKR089C complex degradation_lipid particle (YKR089C_complex_degradation_lipidparticle)
   YKR089C_complex => YKR089C_subunit  (lipid particle)

6676. YKR089C Misfolding (YKR089C_degradation_misfolding_lipid_particle)
   YKR089C_misfolding => YKR089C_subunit  (lipid particle)

6677. YOR081C folding in lipid particle (YOR081C_folding_lipid_particle)
   YOR081C_peptide => YOR081C_folding  (lipid particle)

6678. YOR081C Misfolding (YOR081C_misfolding_lipid_particle)
   YOR081C_folding => YOR081C_misfolding  (lipid particle)

6679. YOR081C refolding (YOR081C_refolding_lipid_particle)
   YOR081C_misfolding => YOR081C_folding  (lipid particle)

6680. YOR081C complex formation from its foldings (YOR081C_complex_formation_lipidparticle)
   YOR081C_folding => YOR081C_complex  (lipid particle)

6681. YOR081C complex degradation_lipid particle (YOR081C_complex_degradation_lipidparticle)
   YOR081C_complex => YOR081C_subunit  (lipid particle)

6682. YOR081C Misfolding (YOR081C_degradation_misfolding_lipid_particle)
   YOR081C_misfolding => YOR081C_subunit  (lipid particle)

6683. YMR165C folding in endoplasmic reticulum (YMR165C_folding_endoplasmic_reticulum)
   YMR165C_peptide => YMR165C_folding  (endoplasmic reticulum)

6684. YMR165C Misfolding (YMR165C_misfolding_endoplasmic_reticulum)
   YMR165C_folding => YMR165C_misfolding  (endoplasmic reticulum)

6685. YMR165C refolding (YMR165C_refolding_endoplasmic_reticulum)
   YMR165C_misfolding => YMR165C_folding  (endoplasmic reticulum)

6686. YMR165C complex formation from its foldings (YMR165C_complex_formation_endoplasmicreticulum)
   YMR165C_folding => YMR165C_complex  (endoplasmic reticulum)

6687. YMR165C complex degradation_endoplasmic reticulum (YMR165C_complex_degradation_endoplasmicreticulum)
   YMR165C_complex => YMR165C_subunit  (endoplasmic reticulum)

6688. YMR165C Misfolding (YMR165C_degradation_misfolding_endoplasmic_reticulum)
   YMR165C_misfolding => YMR165C_subunit  (endoplasmic reticulum)

6689. YDR284C folding in vacuolar membrane (YDR284C_folding_vacuolar_membrane)
   YDR284C_peptide => YDR284C_folding  (vacuolar membrane)

6690. YDR284C Misfolding (YDR284C_misfolding_vacuolar_membrane)
   YDR284C_folding => YDR284C_misfolding  (vacuolar membrane)

6691. YDR284C refolding (YDR284C_refolding_vacuolar_membrane)
   YDR284C_misfolding => YDR284C_folding  (vacuolar membrane)

6692. YDR284C complex formation from its foldings (YDR284C_complex_formation_vacuolarmembrane)
   YDR284C_folding => YDR284C_complex  (vacuolar membrane)

6693. YDR284C complex degradation_vacuolar membrane (YDR284C_complex_degradation_vacuolarmembrane)
   YDR284C_complex => YDR284C_subunit  (vacuolar membrane)

6694. YDR284C Misfolding (YDR284C_degradation_misfolding_vacuolar_membrane)
   YDR284C_misfolding => YDR284C_subunit  (vacuolar membrane)

6695. YDR503C folding in Golgi (YDR503C_folding_Golgi)
   YDR503C_peptide => YDR503C_folding  (Golgi)

6696. YDR503C Misfolding (YDR503C_misfolding_Golgi)
   YDR503C_folding => YDR503C_misfolding  (Golgi)

6697. YDR503C refolding (YDR503C_refolding_Golgi)
   YDR503C_misfolding => YDR503C_folding  (Golgi)

6698. YDR503C complex formation from its foldings (YDR503C_complex_formation_Golgi)
   YDR503C_folding => YDR503C_complex  (Golgi)

6699. YDR503C complex degradation_Golgi (YDR503C_complex_degradation_Golgi)
   YDR503C_complex => YDR503C_subunit  (Golgi)

6700. YDR503C Misfolding (YDR503C_degradation_misfolding_Golgi)
   YDR503C_misfolding => YDR503C_subunit  (Golgi)

6701. YOR245C folding in endoplasmic reticulum (YOR245C_folding_endoplasmic_reticulum)
   YOR245C_peptide => YOR245C_folding  (endoplasmic reticulum)

6702. YOR245C Misfolding (YOR245C_misfolding_endoplasmic_reticulum)
   YOR245C_folding => YOR245C_misfolding  (endoplasmic reticulum)

6703. YOR245C refolding (YOR245C_refolding_endoplasmic_reticulum)
   YOR245C_misfolding => YOR245C_folding  (endoplasmic reticulum)

6704. YOR245C complex formation from its foldings (YOR245C_complex_formation_endoplasmicreticulum)
   YOR245C_folding => YOR245C_complex  (endoplasmic reticulum)

6705. YOR245C complex degradation_endoplasmic reticulum (YOR245C_complex_degradation_endoplasmicreticulum)
   YOR245C_complex => YOR245C_subunit  (endoplasmic reticulum)

6706. YOR245C Misfolding (YOR245C_degradation_misfolding_endoplasmic_reticulum)
   YOR245C_misfolding => YOR245C_subunit  (endoplasmic reticulum)

6707. YOR245C folding in lipid particle (YOR245C_folding_lipid_particle)
   YOR245C_peptide => YOR245C_folding  (lipid particle)

6708. YOR245C Misfolding (YOR245C_misfolding_lipid_particle)
   YOR245C_folding => YOR245C_misfolding  (lipid particle)

6709. YOR245C refolding (YOR245C_refolding_lipid_particle)
   YOR245C_misfolding => YOR245C_folding  (lipid particle)

6710. YOR245C complex formation from its foldings (YOR245C_complex_formation_lipidparticle)
   YOR245C_folding => YOR245C_complex  (lipid particle)

6711. YOR245C complex degradation_lipid particle (YOR245C_complex_degradation_lipidparticle)
   YOR245C_complex => YOR245C_subunit  (lipid particle)

6712. YOR245C Misfolding (YOR245C_degradation_misfolding_lipid_particle)
   YOR245C_misfolding => YOR245C_subunit  (lipid particle)

6713. YBR029C folding in endoplasmic reticulum (YBR029C_folding_endoplasmic_reticulum)
   YBR029C_peptide => YBR029C_folding  (endoplasmic reticulum)

6714. YBR029C Misfolding (YBR029C_misfolding_endoplasmic_reticulum)
   YBR029C_folding => YBR029C_misfolding  (endoplasmic reticulum)

6715. YBR029C refolding (YBR029C_refolding_endoplasmic_reticulum)
   YBR029C_misfolding => YBR029C_folding  (endoplasmic reticulum)

6716. YBR029C complex formation from its foldings (YBR029C_complex_formation_endoplasmicreticulum)
   2 YBR029C_folding => YBR029C_complex  (endoplasmic reticulum)

6717. YBR029C complex degradation_endoplasmic reticulum (YBR029C_complex_degradation_endoplasmicreticulum)
   YBR029C_complex => 2 YBR029C_subunit  (endoplasmic reticulum)

6718. YBR029C Misfolding (YBR029C_degradation_misfolding_endoplasmic_reticulum)
   YBR029C_misfolding => YBR029C_subunit  (endoplasmic reticulum)

6719. YBR029C folding in mitochondrial membrane (YBR029C_folding_mitochondrial_membrane)
   YBR029C_peptide => YBR029C_folding  (mitochondrial membrane)

6720. YBR029C Misfolding (YBR029C_misfolding_mitochondrial_membrane)
   YBR029C_folding => YBR029C_misfolding  (mitochondrial membrane)

6721. YBR029C refolding (YBR029C_refolding_mitochondrial_membrane)
   YBR029C_misfolding => YBR029C_folding  (mitochondrial membrane)

6722. YBR029C complex formation from its foldings (YBR029C_complex_formation_mitochondrialmembrane)
   2 YBR029C_folding => YBR029C_complex  (mitochondrial membrane)

6723. YBR029C complex degradation_mitochondrial membrane (YBR029C_complex_degradation_mitochondrialmembrane)
   YBR029C_complex => 2 YBR029C_subunit  (mitochondrial membrane)

6724. YBR029C Misfolding (YBR029C_degradation_misfolding_mitochondrial_membrane)
   YBR029C_misfolding => YBR029C_subunit  (mitochondrial membrane)

6725. YER026C folding in endoplasmic reticulum (YER026C_folding_endoplasmic_reticulum)
   YER026C_peptide => YER026C_folding  (endoplasmic reticulum)

6726. YER026C Misfolding (YER026C_misfolding_endoplasmic_reticulum)
   YER026C_folding => YER026C_misfolding  (endoplasmic reticulum)

6727. YER026C refolding (YER026C_refolding_endoplasmic_reticulum)
   YER026C_misfolding => YER026C_folding  (endoplasmic reticulum)

6728. YER026C complex formation from its foldings (YER026C_complex_formation_endoplasmicreticulum)
   YER026C_folding => YER026C_complex  (endoplasmic reticulum)

6729. YER026C complex degradation_endoplasmic reticulum (YER026C_complex_degradation_endoplasmicreticulum)
   YER026C_complex => YER026C_subunit  (endoplasmic reticulum)

6730. YER026C Misfolding (YER026C_degradation_misfolding_endoplasmic_reticulum)
   YER026C_misfolding => YER026C_subunit  (endoplasmic reticulum)

6731. YPR113W folding in endoplasmic reticulum (YPR113W_folding_endoplasmic_reticulum)
   YPR113W_peptide => YPR113W_folding  (endoplasmic reticulum)

6732. YPR113W Misfolding (YPR113W_misfolding_endoplasmic_reticulum)
   YPR113W_folding => YPR113W_misfolding  (endoplasmic reticulum)

6733. YPR113W refolding (YPR113W_refolding_endoplasmic_reticulum)
   YPR113W_misfolding => YPR113W_folding  (endoplasmic reticulum)

6734. YPR113W complex formation from its foldings (YPR113W_complex_formation_endoplasmicreticulum)
   YPR113W_folding => YPR113W_complex  (endoplasmic reticulum)

6735. YPR113W complex degradation_endoplasmic reticulum (YPR113W_complex_degradation_endoplasmicreticulum)
   YPR113W_complex => YPR113W_subunit  (endoplasmic reticulum)

6736. YPR113W Misfolding (YPR113W_degradation_misfolding_endoplasmic_reticulum)
   YPR113W_misfolding => YPR113W_subunit  (endoplasmic reticulum)

6737. YBR042C folding in endoplasmic reticulum (YBR042C_folding_endoplasmic_reticulum)
   YBR042C_peptide => YBR042C_folding  (endoplasmic reticulum)

6738. YBR042C Misfolding (YBR042C_misfolding_endoplasmic_reticulum)
   YBR042C_folding => YBR042C_misfolding  (endoplasmic reticulum)

6739. YBR042C refolding (YBR042C_refolding_endoplasmic_reticulum)
   YBR042C_misfolding => YBR042C_folding  (endoplasmic reticulum)

6740. YBR042C complex formation from its foldings (YBR042C_complex_formation_endoplasmicreticulum)
   YBR042C_folding => YBR042C_complex  (endoplasmic reticulum)

6741. YBR042C complex degradation_endoplasmic reticulum (YBR042C_complex_degradation_endoplasmicreticulum)
   YBR042C_complex => YBR042C_subunit  (endoplasmic reticulum)

6742. YBR042C Misfolding (YBR042C_degradation_misfolding_endoplasmic_reticulum)
   YBR042C_misfolding => YBR042C_subunit  (endoplasmic reticulum)

6743. YNL169C folding in mitochondrial membrane (YNL169C_folding_mitochondrial_membrane)
   YNL169C_peptide => YNL169C_folding  (mitochondrial membrane)

6744. YNL169C Misfolding (YNL169C_misfolding_mitochondrial_membrane)
   YNL169C_folding => YNL169C_misfolding  (mitochondrial membrane)

6745. YNL169C refolding (YNL169C_refolding_mitochondrial_membrane)
   YNL169C_misfolding => YNL169C_folding  (mitochondrial membrane)

6746. YNL169C complex formation from its foldings (YNL169C_complex_formation_mitochondrialmembrane)
   YNL169C_folding => YNL169C_complex  (mitochondrial membrane)

6747. YNL169C complex degradation_mitochondrial membrane (YNL169C_complex_degradation_mitochondrialmembrane)
   YNL169C_complex => YNL169C_subunit  (mitochondrial membrane)

6748. YNL169C Misfolding (YNL169C_degradation_misfolding_mitochondrial_membrane)
   YNL169C_misfolding => YNL169C_subunit  (mitochondrial membrane)

6749. YGR170W folding in Golgi (YGR170W_folding_Golgi)
   YGR170W_peptide => YGR170W_folding  (Golgi)

6750. YGR170W Misfolding (YGR170W_misfolding_Golgi)
   YGR170W_folding => YGR170W_misfolding  (Golgi)

6751. YGR170W refolding (YGR170W_refolding_Golgi)
   YGR170W_misfolding => YGR170W_folding  (Golgi)

6752. YGR170W complex formation from its foldings (YGR170W_complex_formation_Golgi)
   YGR170W_folding => YGR170W_complex  (Golgi)

6753. YGR170W complex degradation_Golgi (YGR170W_complex_degradation_Golgi)
   YGR170W_complex => YGR170W_subunit  (Golgi)

6754. YGR170W Misfolding (YGR170W_degradation_misfolding_Golgi)
   YGR170W_misfolding => YGR170W_subunit  (Golgi)

6755. YGR170W folding in vacuolar membrane (YGR170W_folding_vacuolar_membrane)
   YGR170W_peptide => YGR170W_folding  (vacuolar membrane)

6756. YGR170W Misfolding (YGR170W_misfolding_vacuolar_membrane)
   YGR170W_folding => YGR170W_misfolding  (vacuolar membrane)

6757. YGR170W refolding (YGR170W_refolding_vacuolar_membrane)
   YGR170W_misfolding => YGR170W_folding  (vacuolar membrane)

6758. YGR170W complex formation from its foldings (YGR170W_complex_formation_vacuolarmembrane)
   YGR170W_folding => YGR170W_complex  (vacuolar membrane)

6759. YGR170W complex degradation_vacuolar membrane (YGR170W_complex_degradation_vacuolarmembrane)
   YGR170W_complex => YGR170W_subunit  (vacuolar membrane)

6760. YGR170W Misfolding (YGR170W_degradation_misfolding_vacuolar_membrane)
   YGR170W_misfolding => YGR170W_subunit  (vacuolar membrane)

6761. YGR157W folding in endoplasmic reticulum (YGR157W_folding_endoplasmic_reticulum)
   YGR157W_peptide => YGR157W_folding  (endoplasmic reticulum)

6762. YGR157W Misfolding (YGR157W_misfolding_endoplasmic_reticulum)
   YGR157W_folding => YGR157W_misfolding  (endoplasmic reticulum)

6763. YGR157W refolding (YGR157W_refolding_endoplasmic_reticulum)
   YGR157W_misfolding => YGR157W_folding  (endoplasmic reticulum)

6764. YGR157W complex formation from its foldings (YGR157W_complex_formation_endoplasmicreticulum)
   YGR157W_folding => YGR157W_complex  (endoplasmic reticulum)

6765. YGR157W complex degradation_endoplasmic reticulum (YGR157W_complex_degradation_endoplasmicreticulum)
   YGR157W_complex => YGR157W_subunit  (endoplasmic reticulum)

6766. YGR157W Misfolding (YGR157W_degradation_misfolding_endoplasmic_reticulum)
   YGR157W_misfolding => YGR157W_subunit  (endoplasmic reticulum)

6767. YJR073C folding in endoplasmic reticulum (YJR073C_folding_endoplasmic_reticulum)
   YJR073C_peptide => YJR073C_folding  (endoplasmic reticulum)

6768. YJR073C Misfolding (YJR073C_misfolding_endoplasmic_reticulum)
   YJR073C_folding => YJR073C_misfolding  (endoplasmic reticulum)

6769. YJR073C refolding (YJR073C_refolding_endoplasmic_reticulum)
   YJR073C_misfolding => YJR073C_folding  (endoplasmic reticulum)

6770. YJR073C complex formation from its foldings (YJR073C_complex_formation_endoplasmicreticulum)
   YJR073C_folding => YJR073C_complex  (endoplasmic reticulum)

6771. YJR073C complex degradation_endoplasmic reticulum (YJR073C_complex_degradation_endoplasmicreticulum)
   YJR073C_complex => YJR073C_subunit  (endoplasmic reticulum)

6772. YJR073C Misfolding (YJR073C_degradation_misfolding_endoplasmic_reticulum)
   YJR073C_misfolding => YJR073C_subunit  (endoplasmic reticulum)

6773. YOR311C folding in endoplasmic reticulum (YOR311C_folding_endoplasmic_reticulum)
   YOR311C_peptide => YOR311C_folding  (endoplasmic reticulum)

6774. YOR311C Misfolding (YOR311C_misfolding_endoplasmic_reticulum)
   YOR311C_folding => YOR311C_misfolding  (endoplasmic reticulum)

6775. YOR311C refolding (YOR311C_refolding_endoplasmic_reticulum)
   YOR311C_misfolding => YOR311C_folding  (endoplasmic reticulum)

6776. YOR311C complex formation from its foldings (YOR311C_complex_formation_endoplasmicreticulum)
   YOR311C_folding => YOR311C_complex  (endoplasmic reticulum)

6777. YOR311C complex degradation_endoplasmic reticulum (YOR311C_complex_degradation_endoplasmicreticulum)
   YOR311C_complex => YOR311C_subunit  (endoplasmic reticulum)

6778. YOR311C Misfolding (YOR311C_degradation_misfolding_endoplasmic_reticulum)
   YOR311C_misfolding => YOR311C_subunit  (endoplasmic reticulum)

6779. YHR123W folding in endoplasmic reticulum (YHR123W_folding_endoplasmic_reticulum)
   YHR123W_peptide => YHR123W_folding  (endoplasmic reticulum)

6780. YHR123W Misfolding (YHR123W_misfolding_endoplasmic_reticulum)
   YHR123W_folding => YHR123W_misfolding  (endoplasmic reticulum)

6781. YHR123W refolding (YHR123W_refolding_endoplasmic_reticulum)
   YHR123W_misfolding => YHR123W_folding  (endoplasmic reticulum)

6782. YHR123W complex formation from its foldings (YHR123W_complex_formation_endoplasmicreticulum)
   YHR123W_folding => YHR123W_complex  (endoplasmic reticulum)

6783. YHR123W complex degradation_endoplasmic reticulum (YHR123W_complex_degradation_endoplasmicreticulum)
   YHR123W_complex => YHR123W_subunit  (endoplasmic reticulum)

6784. YHR123W Misfolding (YHR123W_degradation_misfolding_endoplasmic_reticulum)
   YHR123W_misfolding => YHR123W_subunit  (endoplasmic reticulum)

6785. YNL130C folding in endoplasmic reticulum (YNL130C_folding_endoplasmic_reticulum)
   YNL130C_peptide => YNL130C_folding  (endoplasmic reticulum)

6786. YNL130C Misfolding (YNL130C_misfolding_endoplasmic_reticulum)
   YNL130C_folding => YNL130C_misfolding  (endoplasmic reticulum)

6787. YNL130C refolding (YNL130C_refolding_endoplasmic_reticulum)
   YNL130C_misfolding => YNL130C_folding  (endoplasmic reticulum)

6788. YNL130C complex formation from its foldings (YNL130C_complex_formation_endoplasmicreticulum)
   YNL130C_folding => YNL130C_complex  (endoplasmic reticulum)

6789. YNL130C complex degradation_endoplasmic reticulum (YNL130C_complex_degradation_endoplasmicreticulum)
   YNL130C_complex => YNL130C_subunit  (endoplasmic reticulum)

6790. YNL130C Misfolding (YNL130C_degradation_misfolding_endoplasmic_reticulum)
   YNL130C_misfolding => YNL130C_subunit  (endoplasmic reticulum)

6791. YCL004W folding in mitochondrial membrane (YCL004W_folding_mitochondrial_membrane)
   YCL004W_peptide => YCL004W_folding  (mitochondrial membrane)

6792. YCL004W Misfolding (YCL004W_misfolding_mitochondrial_membrane)
   YCL004W_folding => YCL004W_misfolding  (mitochondrial membrane)

6793. YCL004W refolding (YCL004W_refolding_mitochondrial_membrane)
   YCL004W_misfolding => YCL004W_folding  (mitochondrial membrane)

6794. YCL004W complex formation from its foldings (YCL004W_complex_formation_mitochondrialmembrane)
   YCL004W_folding => YCL004W_complex  (mitochondrial membrane)

6795. YCL004W complex degradation_mitochondrial membrane (YCL004W_complex_degradation_mitochondrialmembrane)
   YCL004W_complex => YCL004W_subunit  (mitochondrial membrane)

6796. YCL004W Misfolding (YCL004W_degradation_misfolding_mitochondrial_membrane)
   YCL004W_misfolding => YCL004W_subunit  (mitochondrial membrane)

6797. YHR100C folding in mitochondrial membrane (YHR100C_folding_mitochondrial_membrane)
   YHR100C_peptide => YHR100C_folding  (mitochondrial membrane)

6798. YHR100C Misfolding (YHR100C_misfolding_mitochondrial_membrane)
   YHR100C_folding => YHR100C_misfolding  (mitochondrial membrane)

6799. YHR100C refolding (YHR100C_refolding_mitochondrial_membrane)
   YHR100C_misfolding => YHR100C_folding  (mitochondrial membrane)

6800. YHR100C complex formation from its foldings (YHR100C_complex_formation_mitochondrialmembrane)
   YHR100C_folding => YHR100C_complex  (mitochondrial membrane)

6801. YHR100C complex degradation_mitochondrial membrane (YHR100C_complex_degradation_mitochondrialmembrane)
   YHR100C_complex => YHR100C_subunit  (mitochondrial membrane)

6802. YHR100C Misfolding (YHR100C_degradation_misfolding_mitochondrial_membrane)
   YHR100C_misfolding => YHR100C_subunit  (mitochondrial membrane)

6803. YDL142C folding in mitochondrial membrane (YDL142C_folding_mitochondrial_membrane)
   YDL142C_peptide => YDL142C_folding  (mitochondrial membrane)

6804. YDL142C Misfolding (YDL142C_misfolding_mitochondrial_membrane)
   YDL142C_folding => YDL142C_misfolding  (mitochondrial membrane)

6805. YDL142C refolding (YDL142C_refolding_mitochondrial_membrane)
   YDL142C_misfolding => YDL142C_folding  (mitochondrial membrane)

6806. YDL142C complex formation from its foldings (YDL142C_complex_formation_mitochondrialmembrane)
   YDL142C_folding => YDL142C_complex  (mitochondrial membrane)

6807. YDL142C complex degradation_mitochondrial membrane (YDL142C_complex_degradation_mitochondrialmembrane)
   YDL142C_complex => YDL142C_subunit  (mitochondrial membrane)

6808. YDL142C Misfolding (YDL142C_degradation_misfolding_mitochondrial_membrane)
   YDL142C_misfolding => YDL142C_subunit  (mitochondrial membrane)

6809. YGR110W folding in mitochondrial membrane (YGR110W_folding_mitochondrial_membrane)
   YGR110W_peptide => YGR110W_folding  (mitochondrial membrane)

6810. YGR110W Misfolding (YGR110W_misfolding_mitochondrial_membrane)
   YGR110W_folding => YGR110W_misfolding  (mitochondrial membrane)

6811. YGR110W refolding (YGR110W_refolding_mitochondrial_membrane)
   YGR110W_misfolding => YGR110W_folding  (mitochondrial membrane)

6812. YGR110W complex formation from its foldings (YGR110W_complex_formation_mitochondrialmembrane)
   YGR110W_folding => YGR110W_complex  (mitochondrial membrane)

6813. YGR110W complex degradation_mitochondrial membrane (YGR110W_complex_degradation_mitochondrialmembrane)
   YGR110W_complex => YGR110W_subunit  (mitochondrial membrane)

6814. YGR110W Misfolding (YGR110W_degradation_misfolding_mitochondrial_membrane)
   YGR110W_misfolding => YGR110W_subunit  (mitochondrial membrane)

6815. YPR140W folding in mitochondrial membrane (YPR140W_folding_mitochondrial_membrane)
   YPR140W_peptide => YPR140W_folding  (mitochondrial membrane)

6816. YPR140W Misfolding (YPR140W_misfolding_mitochondrial_membrane)
   YPR140W_folding => YPR140W_misfolding  (mitochondrial membrane)

6817. YPR140W refolding (YPR140W_refolding_mitochondrial_membrane)
   YPR140W_misfolding => YPR140W_folding  (mitochondrial membrane)

6818. YPR140W complex formation from its foldings (YPR140W_complex_formation_mitochondrialmembrane)
   YPR140W_folding => YPR140W_complex  (mitochondrial membrane)

6819. YPR140W complex degradation_mitochondrial membrane (YPR140W_complex_degradation_mitochondrialmembrane)
   YPR140W_complex => YPR140W_subunit  (mitochondrial membrane)

6820. YPR140W Misfolding (YPR140W_degradation_misfolding_mitochondrial_membrane)
   YPR140W_misfolding => YPR140W_subunit  (mitochondrial membrane)

6821. YJL100W folding in cell envelope (YJL100W_folding_cell_envelope)
   YJL100W_peptide => YJL100W_folding  (cell envelope)

6822. YJL100W Misfolding (YJL100W_misfolding_cell_envelope)
   YJL100W_folding => YJL100W_misfolding  (cell envelope)

6823. YJL100W refolding (YJL100W_refolding_cell_envelope)
   YJL100W_misfolding => YJL100W_folding  (cell envelope)

6824. YJL100W complex formation from its foldings (YJL100W_complex_formation_cellenvelope)
   YJL100W_folding => YJL100W_complex  (cell envelope)

6825. YJL100W complex degradation_cell envelope (YJL100W_complex_degradation_cellenvelope)
   YJL100W_complex => YJL100W_subunit  (cell envelope)

6826. YJL100W Misfolding (YJL100W_degradation_misfolding_cell_envelope)
   YJL100W_misfolding => YJL100W_subunit  (cell envelope)

6827. YLR305C folding in cell envelope (YLR305C_folding_cell_envelope)
   YLR305C_peptide => YLR305C_folding  (cell envelope)

6828. YLR305C Misfolding (YLR305C_misfolding_cell_envelope)
   YLR305C_folding => YLR305C_misfolding  (cell envelope)

6829. YLR305C refolding (YLR305C_refolding_cell_envelope)
   YLR305C_misfolding => YLR305C_folding  (cell envelope)

6830. YLR305C complex formation from its foldings (YLR305C_complex_formation_cellenvelope)
   YLR305C_folding => YLR305C_complex  (cell envelope)

6831. YLR305C complex degradation_cell envelope (YLR305C_complex_degradation_cellenvelope)
   YLR305C_complex => YLR305C_subunit  (cell envelope)

6832. YLR305C Misfolding (YLR305C_degradation_misfolding_cell_envelope)
   YLR305C_misfolding => YLR305C_subunit  (cell envelope)

6833. YJL100W folding in vacuolar membrane (YJL100W_folding_vacuolar_membrane)
   YJL100W_peptide => YJL100W_folding  (vacuolar membrane)

6834. YJL100W Misfolding (YJL100W_misfolding_vacuolar_membrane)
   YJL100W_folding => YJL100W_misfolding  (vacuolar membrane)

6835. YJL100W refolding (YJL100W_refolding_vacuolar_membrane)
   YJL100W_misfolding => YJL100W_folding  (vacuolar membrane)

6836. YJL100W complex formation from its foldings (YJL100W_complex_formation_vacuolarmembrane)
   YJL100W_folding => YJL100W_complex  (vacuolar membrane)

6837. YJL100W complex degradation_vacuolar membrane (YJL100W_complex_degradation_vacuolarmembrane)
   YJL100W_complex => YJL100W_subunit  (vacuolar membrane)

6838. YJL100W Misfolding (YJL100W_degradation_misfolding_vacuolar_membrane)
   YJL100W_misfolding => YJL100W_subunit  (vacuolar membrane)

6839. YDR373W folding in Golgi (YDR373W_folding_Golgi)
   YDR373W_peptide => YDR373W_folding  (Golgi)

6840. YDR373W Misfolding (YDR373W_misfolding_Golgi)
   YDR373W_folding => YDR373W_misfolding  (Golgi)

6841. YDR373W refolding (YDR373W_refolding_Golgi)
   YDR373W_misfolding => YDR373W_folding  (Golgi)

6842. YDR373W_YNL267W complex formation from its foldings (YDR373W_YNL267W_complex_formation_Golgi)
   YDR373W_folding + YNL267W_folding => YDR373W YNL267W complex  (Golgi)

6843. YDR373W_YNL267W complex degradation_Golgi (YDR373W_YNL267W_complex_degradation_Golgi)
   YDR373W YNL267W complex => YDR373W_subunit + YNL267W_subunit  (Golgi)

6844. YDR373W Misfolding (YDR373W_degradation_misfolding_Golgi)
   YDR373W_misfolding => YDR373W_subunit  (Golgi)

6845. YNL267W folding into Golgi (YNL267W_folding_Golgi)
   YNL267W_peptide => YNL267W_folding  (Golgi)

6846. YNL267W Misfolding (YNL267W_misfolding_Golgi)
   YNL267W_folding => YNL267W_misfolding  (Golgi)

6847. YNL267W refolding (YNL267W_refolding_Golgi)
   YNL267W_misfolding => YNL267W_folding  (Golgi)

6848. YNL267W Misfolding (YNL267W_degradation_misfolding_Golgi)
   YNL267W_misfolding => YNL267W_subunit  (Golgi)

6849. YNL267W folding in nucleus (YNL267W_folding_nucleus)
   YNL267W_peptide => YNL267W_folding  (nucleus)

6850. YNL267W Misfolding (YNL267W_misfolding_nucleus)
   YNL267W_folding => YNL267W_misfolding  (nucleus)

6851. YNL267W refolding (YNL267W_refolding_nucleus)
   YNL267W_misfolding => YNL267W_folding  (nucleus)

6852. YNL267W complex formation from its foldings (YNL267W_complex_formation_nucleus)
   2 YNL267W_folding => YNL267W_complex  (nucleus)

6853. YNL267W complex degradation_nucleus (YNL267W_complex_degradation_nucleus)
   YNL267W_complex => 2 YNL267W_subunit  (nucleus)

6854. YNL267W Misfolding (YNL267W_degradation_misfolding_nucleus)
   YNL267W_misfolding => YNL267W_subunit  (nucleus)

6855. YBR097W folding in vacuolar membrane (YBR097W_folding_vacuolar_membrane)
   YBR097W_peptide => YBR097W_folding  (vacuolar membrane)

6856. YBR097W Misfolding (YBR097W_misfolding_vacuolar_membrane)
   YBR097W_folding => YBR097W_misfolding  (vacuolar membrane)

6857. YBR097W refolding (YBR097W_refolding_vacuolar_membrane)
   YBR097W_misfolding => YBR097W_folding  (vacuolar membrane)

6858. YBR097W_YLR240W complex formation from its foldings (YBR097W_YLR240W_complex_formation_vacuolarmembrane)
   YBR097W_folding + YLR240W_folding => YBR097W YLR240W complex  (vacuolar membrane)

6859. YBR097W_YLR240W complex degradation_vacuolar membrane (YBR097W_YLR240W_complex_degradation_vacuolarmembrane)
   YBR097W YLR240W complex => YBR097W_subunit + YLR240W_subunit  (vacuolar membrane)

6860. YBR097W Misfolding (YBR097W_degradation_misfolding_vacuolar_membrane)
   YBR097W_misfolding => YBR097W_subunit  (vacuolar membrane)

6861. YLR240W folding into vacuolar membrane (YLR240W_folding_vacuolar_membrane)
   YLR240W_peptide => YLR240W_folding  (vacuolar membrane)

6862. YLR240W Misfolding (YLR240W_misfolding_vacuolar_membrane)
   YLR240W_folding => YLR240W_misfolding  (vacuolar membrane)

6863. YLR240W refolding (YLR240W_refolding_vacuolar_membrane)
   YLR240W_misfolding => YLR240W_folding  (vacuolar membrane)

6864. YLR240W Misfolding (YLR240W_degradation_misfolding_vacuolar_membrane)
   YLR240W_misfolding => YLR240W_subunit  (vacuolar membrane)

6865. YDR208W folding in nucleus (YDR208W_folding_nucleus)
   YDR208W_peptide => YDR208W_folding  (nucleus)

6866. YDR208W Misfolding (YDR208W_misfolding_nucleus)
   YDR208W_folding => YDR208W_misfolding  (nucleus)

6867. YDR208W refolding (YDR208W_refolding_nucleus)
   YDR208W_misfolding => YDR208W_folding  (nucleus)

6868. YDR208W complex formation from its foldings (YDR208W_complex_formation_nucleus)
   YDR208W_folding => YDR208W_complex  (nucleus)

6869. YDR208W complex degradation_nucleus (YDR208W_complex_degradation_nucleus)
   YDR208W_complex => YDR208W_subunit  (nucleus)

6870. YDR208W Misfolding (YDR208W_degradation_misfolding_nucleus)
   YDR208W_misfolding => YDR208W_subunit  (nucleus)

6871. YDR208W folding in cell envelope (YDR208W_folding_cell_envelope)
   YDR208W_peptide => YDR208W_folding  (cell envelope)

6872. YDR208W Misfolding (YDR208W_misfolding_cell_envelope)
   YDR208W_folding => YDR208W_misfolding  (cell envelope)

6873. YDR208W refolding (YDR208W_refolding_cell_envelope)
   YDR208W_misfolding => YDR208W_folding  (cell envelope)

6874. YDR208W complex formation from its foldings (YDR208W_complex_formation_cellenvelope)
   YDR208W_folding => YDR208W_complex  (cell envelope)

6875. YDR208W complex degradation_cell envelope (YDR208W_complex_degradation_cellenvelope)
   YDR208W_complex => YDR208W_subunit  (cell envelope)

6876. YDR208W Misfolding (YDR208W_degradation_misfolding_cell_envelope)
   YDR208W_misfolding => YDR208W_subunit  (cell envelope)

6877. YFR019W folding in vacuolar membrane (YFR019W_folding_vacuolar_membrane)
   YFR019W_peptide => YFR019W_folding  (vacuolar membrane)

6878. YFR019W Misfolding (YFR019W_misfolding_vacuolar_membrane)
   YFR019W_folding => YFR019W_misfolding  (vacuolar membrane)

6879. YFR019W refolding (YFR019W_refolding_vacuolar_membrane)
   YFR019W_misfolding => YFR019W_folding  (vacuolar membrane)

6880. YFR019W complex formation from its foldings (YFR019W_complex_formation_vacuolarmembrane)
   YFR019W_folding => YFR019W_complex  (vacuolar membrane)

6881. YFR019W complex degradation_vacuolar membrane (YFR019W_complex_degradation_vacuolarmembrane)
   YFR019W_complex => YFR019W_subunit  (vacuolar membrane)

6882. YFR019W Misfolding (YFR019W_degradation_misfolding_vacuolar_membrane)
   YFR019W_misfolding => YFR019W_subunit  (vacuolar membrane)

6883. YNR008W folding in endoplasmic reticulum (YNR008W_folding_endoplasmic_reticulum)
   YNR008W_peptide => YNR008W_folding  (endoplasmic reticulum)

6884. YNR008W Misfolding (YNR008W_misfolding_endoplasmic_reticulum)
   YNR008W_folding => YNR008W_misfolding  (endoplasmic reticulum)

6885. YNR008W refolding (YNR008W_refolding_endoplasmic_reticulum)
   YNR008W_misfolding => YNR008W_folding  (endoplasmic reticulum)

6886. YNR008W complex formation from its foldings (YNR008W_complex_formation_endoplasmicreticulum)
   YNR008W_folding => YNR008W_complex  (endoplasmic reticulum)

6887. YNR008W complex degradation_endoplasmic reticulum (YNR008W_complex_degradation_endoplasmicreticulum)
   YNR008W_complex => YNR008W_subunit  (endoplasmic reticulum)

6888. YNR008W Misfolding (YNR008W_degradation_misfolding_endoplasmic_reticulum)
   YNR008W_misfolding => YNR008W_subunit  (endoplasmic reticulum)

6889. YML059C folding in endoplasmic reticulum (YML059C_folding_endoplasmic_reticulum)
   YML059C_peptide => YML059C_folding  (endoplasmic reticulum)

6890. YML059C Misfolding (YML059C_misfolding_endoplasmic_reticulum)
   YML059C_folding => YML059C_misfolding  (endoplasmic reticulum)

6891. YML059C refolding (YML059C_refolding_endoplasmic_reticulum)
   YML059C_misfolding => YML059C_folding  (endoplasmic reticulum)

6892. YML059C complex formation from its foldings (YML059C_complex_formation_endoplasmicreticulum)
   YML059C_folding => YML059C_complex  (endoplasmic reticulum)

6893. YML059C complex degradation_endoplasmic reticulum (YML059C_complex_degradation_endoplasmicreticulum)
   YML059C_complex => YML059C_subunit  (endoplasmic reticulum)

6894. YML059C Misfolding (YML059C_degradation_misfolding_endoplasmic_reticulum)
   YML059C_misfolding => YML059C_subunit  (endoplasmic reticulum)

6895. YMR008C folding in cell envelope (YMR008C_folding_cell_envelope)
   YMR008C_peptide => YMR008C_folding  (cell envelope)

6896. YMR008C Misfolding (YMR008C_misfolding_cell_envelope)
   YMR008C_folding => YMR008C_misfolding  (cell envelope)

6897. YMR008C refolding (YMR008C_refolding_cell_envelope)
   YMR008C_misfolding => YMR008C_folding  (cell envelope)

6898. YMR008C complex formation from its foldings (YMR008C_complex_formation_cellenvelope)
   YMR008C_folding => YMR008C_complex  (cell envelope)

6899. YMR008C complex degradation_cell envelope (YMR008C_complex_degradation_cellenvelope)
   YMR008C_complex => YMR008C_subunit  (cell envelope)

6900. YMR008C Misfolding (YMR008C_degradation_misfolding_cell_envelope)
   YMR008C_misfolding => YMR008C_subunit  (cell envelope)

6901. YMR006C folding in cell envelope (YMR006C_folding_cell_envelope)
   YMR006C_peptide => YMR006C_folding  (cell envelope)

6902. YMR006C Misfolding (YMR006C_misfolding_cell_envelope)
   YMR006C_folding => YMR006C_misfolding  (cell envelope)

6903. YMR006C refolding (YMR006C_refolding_cell_envelope)
   YMR006C_misfolding => YMR006C_folding  (cell envelope)

6904. YMR006C complex formation from its foldings (YMR006C_complex_formation_cellenvelope)
   YMR006C_folding => YMR006C_complex  (cell envelope)

6905. YMR006C complex degradation_cell envelope (YMR006C_complex_degradation_cellenvelope)
   YMR006C_complex => YMR006C_subunit  (cell envelope)

6906. YMR006C Misfolding (YMR006C_degradation_misfolding_cell_envelope)
   YMR006C_misfolding => YMR006C_subunit  (cell envelope)

6907. YOL011W folding in cell envelope (YOL011W_folding_cell_envelope)
   YOL011W_peptide => YOL011W_folding  (cell envelope)

6908. YOL011W Misfolding (YOL011W_misfolding_cell_envelope)
   YOL011W_folding => YOL011W_misfolding  (cell envelope)

6909. YOL011W refolding (YOL011W_refolding_cell_envelope)
   YOL011W_misfolding => YOL011W_folding  (cell envelope)

6910. YOL011W complex formation from its foldings (YOL011W_complex_formation_cellenvelope)
   YOL011W_folding => YOL011W_complex  (cell envelope)

6911. YOL011W complex degradation_cell envelope (YOL011W_complex_degradation_cellenvelope)
   YOL011W_complex => YOL011W_subunit  (cell envelope)

6912. YOL011W Misfolding (YOL011W_degradation_misfolding_cell_envelope)
   YOL011W_misfolding => YOL011W_subunit  (cell envelope)

6913. YPL268W folding in nucleus (YPL268W_folding_nucleus)
   YPL268W_peptide => YPL268W_folding  (nucleus)

6914. YPL268W Misfolding (YPL268W_misfolding_nucleus)
   YPL268W_folding => YPL268W_misfolding  (nucleus)

6915. YPL268W refolding (YPL268W_refolding_nucleus)
   YPL268W_misfolding => YPL268W_folding  (nucleus)

6916. YPL268W complex formation from its foldings (YPL268W_complex_formation_nucleus)
   YPL268W_folding => YPL268W_complex  (nucleus)

6917. YPL268W complex degradation_nucleus (YPL268W_complex_degradation_nucleus)
   YPL268W_complex => YPL268W_subunit  (nucleus)

6918. YPL268W Misfolding (YPL268W_degradation_misfolding_nucleus)
   YPL268W_misfolding => YPL268W_subunit  (nucleus)

6919. YPL206C folding in mitochondrial membrane (YPL206C_folding_mitochondrial_membrane)
   YPL206C_peptide => YPL206C_folding  (mitochondrial membrane)

6920. YPL206C Misfolding (YPL206C_misfolding_mitochondrial_membrane)
   YPL206C_folding => YPL206C_misfolding  (mitochondrial membrane)

6921. YPL206C refolding (YPL206C_refolding_mitochondrial_membrane)
   YPL206C_misfolding => YPL206C_folding  (mitochondrial membrane)

6922. YPL206C complex formation from its foldings (YPL206C_complex_formation_mitochondrialmembrane)
   YPL206C_folding => YPL206C_complex  (mitochondrial membrane)

6923. YPL206C complex degradation_mitochondrial membrane (YPL206C_complex_degradation_mitochondrialmembrane)
   YPL206C_complex => YPL206C_subunit  (mitochondrial membrane)

6924. YPL206C Misfolding (YPL206C_degradation_misfolding_mitochondrial_membrane)
   YPL206C_misfolding => YPL206C_subunit  (mitochondrial membrane)

6925. YKR031C folding in cell envelope (YKR031C_folding_cell_envelope)
   YKR031C_peptide => YKR031C_folding  (cell envelope)

6926. YKR031C Misfolding (YKR031C_misfolding_cell_envelope)
   YKR031C_folding => YKR031C_misfolding  (cell envelope)

6927. YKR031C refolding (YKR031C_refolding_cell_envelope)
   YKR031C_misfolding => YKR031C_folding  (cell envelope)

6928. YKR031C complex formation from its foldings (YKR031C_complex_formation_cellenvelope)
   YKR031C_folding => YKR031C_complex  (cell envelope)

6929. YKR031C complex degradation_cell envelope (YKR031C_complex_degradation_cellenvelope)
   YKR031C_complex => YKR031C_subunit  (cell envelope)

6930. YKR031C Misfolding (YKR031C_degradation_misfolding_cell_envelope)
   YKR031C_misfolding => YKR031C_subunit  (cell envelope)

6931. YNL106C folding in cell envelope (YNL106C_folding_cell_envelope)
   YNL106C_peptide => YNL106C_folding  (cell envelope)

6932. YNL106C Misfolding (YNL106C_misfolding_cell_envelope)
   YNL106C_folding => YNL106C_misfolding  (cell envelope)